Fatty acid oxidation in Aeromonas veronii B565
Subsystem of AGORA 1.03 Aeromonas veronii B565, a genome-scale metabolic model of Aeromonas veronii B565. It holds 10 reactions and 9 genes.

1. acetyl-CoA C-acyltransferase (butanoyl-CoA) (r), EC 2.3.1.16, 2.3.1.9
   Acetyl-CoA + Butanoyl-CoA ⇌ 3-Oxohexanoyl-CoA + CoA  (cytosol)
   Genes: g.3886.peg.1666 or (g.3886.peg.1936 or g.3886.peg.3138) or g.3886.peg.3138

2. acetyl-CoA C-acyltransferase (hexanoyl-CoA) (r), EC 2.3.1.9
   Acetyl-CoA + Hexanoyl-CoA (n-C6:0CoA) ⇌ 3-Oxooctanoyl-CoA + CoA  (cytosol)
   Genes: g.3886.peg.1666 or (g.3886.peg.1936 or g.3886.peg.3138)

3. acetyl-CoA C-acyltransferase (octanoyl-CoA) (r), EC 2.3.1.16, 2.3.1.9
   Acetyl-CoA + Octanoyl-CoA (n-C8:0CoA) ⇌ 3-Oxodecanoyl-CoA + CoA  (cytosol)
   Genes: g.3886.peg.1666 or (g.3886.peg.3138 or g.3886.peg.1936)

4. acetyl-CoA C-acyltransferase (decanoyl-CoA) (r), EC 2.3.1.9
   Acetyl-CoA + Decanoyl-CoA (n-C10:0CoA) ⇌ 3-Oxododecanoyl-CoA + CoA  (cytosol)
   Genes: g.3886.peg.1666 or (g.3886.peg.1936 or g.3886.peg.3138)

5. acetyl-CoA C-acyltransferase (dodecanoyl-CoA) (r), EC 2.3.1.16, 2.3.1.9
   Acetyl-CoA + Dodecanoyl-CoA (n-C12:0CoA) ⇌ 3-Oxotetradecanoyl-CoA + CoA  (cytosol)
   Genes: g.3886.peg.1666 or (g.3886.peg.3138 or g.3886.peg.1936)

6. acetyl-CoA C-acyltransferase (tetradecanoyl-CoA) (r), EC 2.3.1.155, 2.3.1.16, 2.3.1.9
   Acetyl-CoA + Tetradecanoyl-CoA (n-C14:0CoA) ⇌ 3-oxopalmitoyl-CoA(4-) + CoA  (cytosol)
   Genes: g.3886.peg.1666 or (g.3886.peg.1936 or g.3886.peg.3138)

7. Acetyl Coenzyme A Carboxylase, EC 6.4.1.2
   Acetyl-CoA + ATP + Bicarbonate → ADP + H+ + Malonyl-CoA + phosphate  (cytosol)
   Genes: 998088.4.peg.2718

8. Malonyl Coenzyme A-Acp Transacylase, EC 2.3.1.-, 2.3.1.0, 2.3.1.39
   acyl carrier protein + Malonyl-CoA ⇌ CoA + Malonyl-[acyl-carrier protein]  (cytosol)
   Genes: 998088.4.peg.2718

9. fatty-acyl-ACP hydrolase, EC 3.1.2.21
   H2O + Octanoyl-ACP (n-C8:0ACP) → acyl carrier protein + H+ + octanoate (n-C8:0)  (cytosol)
   Genes: g.3886.peg.3027

10. Acetyl Coenzyme A Acp Transacylase, EC 2.3.1.-, 2.3.1.179, 2.3.1.180
   acyl carrier protein + Acetyl-CoA ⇌ Acetyl-ACP + CoA  (cytosol)
   Genes: g.3886.peg.1810 and (g.3886.peg.1515 or g.3886.peg.2723 or g.3886.peg.2144)

Genes: g.3886.peg.1666, g.3886.peg.1936, g.3886.peg.3138, 998088.4.peg.2718, g.3886.peg.1810, g.3886.peg.1515, g.3886.peg.2723, g.3886.peg.2144, g.3886.peg.3027